Valine Biosynthesis (SMP0394658, PW404903)

Organism: Neisseria flavescens SK114
Category: Metabolite Pathway / Metabolic
Propagated by homology from SMP0000832

Summary
The pathway of valine biosynthesis starts with pyruvic acid interacting with a hydrogen ion through a acetolactate synthase / acetohydroxybutanoate synthase or a acetohydroxybutanoate synthase / acetolactate synthase resulting in the release of carbon dioxide and (S)-2-acetolactate. The latter compound then interacts with a hydrogen ion through an NADPH driven acetohydroxy acid isomeroreductase resulting in the release of a NADP and an (R) 2,3-dihydroxy-3-methylvalerate. The latter compound is then dehydrated by a dihydroxy acid dehydratase resulting in the release of water and isovaleric acid. Isovaleric acid interacts with an L-glutamic acid through a Valine Transaminase resulting in a oxoglutaric acid and an L-valine. L-valine is then transported into the periplasmic space through a L-valine efflux transporter.